A KEGG organism pathway
Organism: Bifidobacterium breve UCC2003 (Prokaryotes > Bacteria > Actinomycetota > Bifidobacterium)
Derived from the reference map by orthology, which does not show that the pathway is active here.

## Interactions and regulation (reference wiring, genes placed by orthology)
* Key: -> activation, -| inhibition, => induced expression, =| repressed expression, --- binding, -+- dissociation, ..> indirect effect, -/- lost interaction, ... state change.
* luxS is linked to R-THMF (relation type not given)

## Genes
* aroG1 (Bbr_1687): 3-deoxy-7-phosphoheptulonate synthase [K01626; EC 2.5.1.54]
* aroG2 (Bbr_1688): 3-deoxy-7-phosphoheptulonate synthase, Phe-sensitive [K01626; EC 2.5.1.54]
* trpE (Bbr_1096): Anthranilate synthase component I [K01657; EC 4.1.3.27]
* fadD1 (Bbr_0413): Long-chain-fatty-acid--CoA ligase [K01897; EC 6.2.1.3]
* fadD2 (Bbr_0921): Long-chain-fatty-acid--CoA ligase [K01897; EC 6.2.1.3]
* fadD3 (Bbr_1107): Long-chain-fatty-acid--CoA ligase [K01897; EC 6.2.1.3]
* Bbr_1451: long chain fatty acid CoA ligase [K01897; EC 6.2.1.3]
* Bbr_1476: branched-chain amino acid transport system ATP-binding protein [K01995]
* Bbr_1475: branched-chain amino acid transport system ATP-binding protein [K01996]
* Bbr_1478: branched-chain amino acid transport system permease protein [K01997]
* Bbr_1477: branched-chain amino acid transport system permease protein [K01998]
* Bbr_1479: branched-chain amino acid transport system substrate-binding protein [K01999]
* oppD1 (Bbr_0166): peptide/nickel transport system ATP-binding protein [K02031]
* Bbr_0536: peptide/nickel transport system ATP-binding protein [K02031]
* secA (Bbr_1178): Protein translocase subunit secA [K03070; EC 7.4.2.8]
* secE (Bbr_1730): preprotein translocase subunit SecE [K03073]
* secG (Bbr_0996): preprotein translocase subunit SecG [K03075]
* secY (Bbr_1621): preprotein translocase subunit SecY [K03076]
* ffh (Bbr_0383): Signal recognition particle, subunit FFH\/SRP54 [K03106; EC 3.6.5.4]
* ftsY (Bbr_0240): fused signal recognition particle receptor [K03110]
* yajC (Bbr_1015): preprotein translocase subunit YajC [K03210]
* yidC (Bbr_1923): YidC/Oxa1 family membrane protein insertase [K03217]
* luxS (Bbr_0541): Autoinducer-2 production protein luxS [K07173; EC 4.4.1.21]
* oppD2 (Bbr_1202): oligopeptide transport system ATP-binding protein [K10823, K15583]
* Bbr_0486: CRP/FNR family transcriptional regulator, cyclic AMP receptor protein [K10914]
* dppA1 (Bbr_0560): oligopeptide transport system substrate-binding protein [K15580]
* Bbr_0939: oligopeptide transport system substrate-binding protein [K15580]
* oppA2 (Bbr_1205): oligopeptide transport system substrate-binding protein [K15580]
* oppB2 (Bbr_1204): oligopeptide transport system permease protein [K15581]
* oppC1 (Bbr_1203): oligopeptide transport system permease protein [K15582]
* Bbr_0502: large repetitive protein [K20276]

The pathway described above: Quorum sensing - Bifidobacterium breve UCC2003
KEGG pathway bbru02024
Class: Cellular Processes > Cellular community - prokaryotes

Quorum sensing (QS) is a regulatory system that allows bacteria to share information about cell density and adjust gene expression accordingly. All QS bacteria produce and release chemical signal molecules called autoinducers (AIs) that increase in concentration as a function of cell density. The most commonly studied AIs belong to one of the following three categories: acylated homoserine lactones, also referred to as AI-1, used by Gram-negative bacteria; peptide signals, used by Gram-positive bacteria; and AI-2, used by both Gram-negative and Gram-positive bacteria. QS can be divided into at least 4 steps: production of AIs by the bacterial cell; release of AIs, either actively or passively, into the surrounding environment; recognition of AIs by specific receptors; and leading to changes in gene regulation once they exceed a threshold concentration. The processes controlled by QS include virulence, competence, conjugation, antibiotic production, motility, sporulation, and biofilm formation.
